One subsystem of myb71 (jotech/gapseq), a genome-scale metabolic model of an organism or community that the file does not name: 6 reactions and 7 genes.

1. Pyridoxamine-5'-phosphate:oxygen oxidoreductase (deaminating), EC 1.4.3.5
   H2O + O2 + Pyridoxamine phosphate → H2O2 + NH3 + Pyridoxal phosphate  (cytosol)
   Genes: MYb71_1_465 or MYb71_3_145
   KEGG R00277; MetaNetX MNXR103355

2. pyridoxine 5'-phosphate oxidase (anaerboic, EC 1.4.3.5
   NAD + Pyridoxine phosphate ⇌ H+ + NADH + Pyridoxal phosphate  (cytosol)
   Genes: MYb71_1_465 or MYb71_3_145

3. Pyridoxine 5-phosphate:oxygen oxidoreductase (deaminating), EC 1.4.3.5
   O2 + Pyridoxine phosphate → H2O2 + Pyridoxal phosphate  (cytosol)
   Genes: MYb71_1_465 or MYb71_3_145
   KEGG R00278; MetaNetX MNXR102438

4. Pyridoxine:NADP+ 4-oxidoreductase, EC 1.1.1.65
   NADP + Pyridoxol ⇌ H+ + NADPH + Pyridoxal  (cytosol)
   Genes: MYb71_2_2079
   KEGG R01708; MetaNetX MNXR103366

5. Pyridoxamine:oxygen oxidoreductase (deaminating), EC 1.4.3.5
   H2O + O2 + PM → H2O2 + NH3 + Pyridoxal  (cytosol)
   Genes: MYb71_1_465 or MYb71_3_145
   KEGG R01710; MetaNetX MNXR103367

6. Pyridoxine:oxygen oxidoreductase (deaminating), EC 1.4.3.5
   O2 + Pyridoxol → H2O2 + Pyridoxal  (cytosol)
   Genes: MYb71_1_2009 or MYb71_1_2576 or MYb71_1_465 or MYb71_1_602 or MYb71_2_701 or MYb71_3_145
   KEGG R01711; MetaNetX MNXR103363

Subsystem: pyridoxal 5'-phosphate salvage I